One subsystem of bin_009 (David-Lee86/min-com-choc), a genome-scale metabolic model of an organism or community that the file does not name: 21 reactions and 34 genes.

1. L-valine:tRNAVal ligase (AMP-forming)
   a tRNAVal + L-valine + ATP => an L-valyl-[tRNAVal] + diphosphate + AMP  (cytosol)
   Genes: bin_009_contig7_54537_57128_-

2. Glutamate--tRNA ligase
   a tRNAglu + L-glutamate + ATP => an L-glutamyl-[tRNAGlu] + diphosphate + AMP  (cytosol)
   Genes: (bin_009_contig14_47246_48511_+) or (bin_009_contig15_131065_131448_+) or (bin_009_contig15_131460_131891_+) or (bin_009_contig15_130457_131002_+)

3. ASPARTATE--TRNA-LIGASE-RXN
   tRNAasp + L-aspartate + ATP => an L-aspartyl-[tRNAasp] + diphosphate + AMP  (cytosol)
   Genes: (bin_009_contig22_3248_4501_+) or (bin_009_contig23_12947_13690_+) or (bin_009_contig23_13738_13992_+) or (bin_009_contig22_2421_3287_+)

4. CYSTEINE--TRNA-LIGASE-RXN
   a tRNACys + L-cysteine + ATP => an L-cysteinyl-[tRNACys] + diphosphate + AMP  (cytosol)
   Genes: bin_009_contig6_50512_51858_-

5. L-threonine:tRNAThr ligase (AMP-forming)
   a tRNAThr + L-threonine + ATP => an L-threonyl-[tRNAThr] + diphosphate + AMP  (cytosol)
   Genes: (bin_009_contig16_33823_34974_+) or (bin_009_contig16_33044_33940_+)

6. L-tryptophan-tRNATrp ligase (AMP-forming)
   L-tryptophan + a tRNATrp + ATP => AMP + diphosphate + an L-tryptophanyl-[tRNATrp]  (cytosol)
   Genes: bin_009_contig11_36956_37957_+

7. L-tyrosine:tRNATyr ligase (AMP-forming)
   a tRNATyr + L-tyrosine + ATP => an L-tyrosyl-[tRNATyr] + diphosphate + AMP  (cytosol)
   Genes: (bin_009_contig6_26714_27430_-) or (bin_009_contig6_26454_26675_-)

8. ALANINE--TRNA-LIGASE-RXN
   a tRNAAla + L-alanine + ATP => an L-alanyl-[tRNAAla] + diphosphate + AMP  (cytosol)
   Genes: (bin_009_contig15_96074_97111_+) or (bin_009_contig15_94405_95160_+) or (bin_009_contig15_95217_96056_+)

9. L-lysine-transfer RNA ligase
   L-lysine + a tRNALys + ATP => an L-lysyl-[tRNALys] + diphosphate + AMP  (cytosol)
   Genes: (bin_009_contig15_84098_85003_-) or (bin_009_contig15_85021_85722_-)

10. L-serine:tRNASer ligase (AMP-forming)
   a tRNAser + L-serine + ATP => an L-seryl-[tRNAser] + diphosphate + AMP  (cytosol)
   Genes: bin_009_contig15_321188_322459_-

11. HISTIDINE--TRNA-LIGASE-RXN
   a tRNAHis + L-histidine + ATP => an L-histidyl-[tRNAHis] + diphosphate + AMP  (cytosol)
   Genes: bin_009_contig12_43831_45099_-

12. ARGININE--TRNA-LIGASE-RXN
   a tRNAArg + L-arginine + ATP => an L-arginyl-[tRNAArg] + diphosphate + AMP  (cytosol)

13. GlnRS
   a tRNAGln + L-glutamine + ATP => an L-glutaminyl-[tRNAGln] + diphosphate + AMP  (cytosol)

14. ASPARAGINE--TRNA-LIGASE-RXN
   tRNAAsn + L-asparagine + ATP => an L-asparaginyl-[tRNAAsn] + diphosphate + AMP  (cytosol)

15. L-methionine:tRNAMet ligase (AMP-forming)
   elongator tRNAMet + L-methionine + ATP => an L-methionyl-[elongator tRNAMet] + diphosphate + AMP  (cytosol)
   Genes: bin_009_contig12_28720_30258_-

16. RXN-16165
   initiator tRNAMet + L-methionine + ATP => an L-methionyl-[initiator tRNAMet] + diphosphate + AMP  (cytosol)
   Genes: bin_009_contig12_28720_30258_-

17. L-leucine:tRNALeu ligase (AMP-forming)
   a tRNALeu + L-leucine + ATP => an L-leucyl-[tRNALeu] + diphosphate + AMP  (cytosol)
   Genes: (bin_009_contig10_157674_158336_+) or (bin_009_contig10_158372_160312_+)

18. L-proline:tRNAPro ligase (AMP-forming)
   a tRNAPro + L-proline + ATP => an L-prolyl-[tRNAPro] + diphosphate + AMP  (cytosol)
   Genes: bin_009_contig19_17475_18791_-

19. GLYCINE--TRNA-LIGASE-RXN
   a tRNAGly + glycine + ATP => a glycyl-[tRNAGly] + diphosphate + AMP  (cytosol)
   Genes: (bin_009_contig10_141758_142651_+) or (bin_009_contig10_141031_141753_+) or (bin_009_contig10_142527_143201_+) or (bin_009_contig10_143405_143815_+)

20. L-phenylalanine:tRNAPhe ligase (AMP-forming)
   a tRNAPhe + L-phenylalanine + ATP => an L-phenylalanyl-[tRNAPhe] + diphosphate + AMP  (cytosol)
   Genes: (bin_009_contig12_169235_169849_-) or (bin_009_contig12_168776_169066_-) or (bin_009_contig12_166321_168645_-)

21. ISOLEUCINE--TRNA-LIGASE-RXN
   a tRNAIle + L-isoleucine + ATP => an L-isoleucyl-[tRNAIle] + diphosphate + AMP  (cytosol)
   Genes: bin_009_contig15_157478_160393_-

Genes: bin_009_contig7_54537_57128_-, bin_009_contig14_47246_48511_+, bin_009_contig15_131065_131448_+, bin_009_contig15_131460_131891_+, bin_009_contig15_130457_131002_+, bin_009_contig22_3248_4501_+, bin_009_contig23_12947_13690_+, bin_009_contig23_13738_13992_+, bin_009_contig22_2421_3287_+, bin_009_contig6_50512_51858_-, bin_009_contig16_33823_34974_+, bin_009_contig16_33044_33940_+, bin_009_contig11_36956_37957_+, bin_009_contig6_26714_27430_-, bin_009_contig6_26454_26675_-, bin_009_contig15_96074_97111_+, bin_009_contig15_94405_95160_+, bin_009_contig15_95217_96056_+, bin_009_contig15_84098_85003_-, bin_009_contig15_85021_85722_-, bin_009_contig15_321188_322459_-, bin_009_contig12_43831_45099_-, bin_009_contig12_28720_30258_-, bin_009_contig10_157674_158336_+, bin_009_contig10_158372_160312_+, bin_009_contig19_17475_18791_-, bin_009_contig10_141758_142651_+, bin_009_contig10_141031_141753_+, bin_009_contig10_142527_143201_+, bin_009_contig10_143405_143815_+, bin_009_contig12_169235_169849_-, bin_009_contig12_168776_169066_-, bin_009_contig12_166321_168645_-, bin_009_contig15_157478_160393_-

Subsystem: tRNA charging